One subsystem of 1262989.0 (lanl/friendlyNets), a genome-scale metabolic model of Firmicutes bacterium CAG:94: 15 reactions and 17 genes.
The model file names no subsystems; reactions are grouped by the subsystem or pathway that their identifiers have in BiGG, VMH, KEGG or MetaCyc, so a group may be only a fragment of its pathway.

1. N2-Acetyl-L-ornithine:2-oxoglutarate aminotransferase, EC 2.6.1.11
   2-Oxoglutarate + N-Acetylornithine ⇌ 2-Acetamido-5-oxopentanoate + L-Glutamate  (cytosol)
   Genes: CDD30857.1

2. ATP:L-glutamate 5-phosphotransferase, EC 2.7.2.11
   L-Glutamate + ATP → L-Glutamyl 5-phosphate + ADP  (cytosol)
   Genes: CDD30627.1

3. L-glutamate-5-semialdehyde:NADP+ 5-oxidoreductase (phosphorylating), EC 1.2.1.41
   NADPH + H+ + L-Glutamyl 5-phosphate → L-Glutamate5-semialdehyde + NADP + Phosphate  (cytosol)
   Genes: CDD30626.1

4. L-glutamate 5-semialdehyde dehydratase (spontaneous)
   L-Glutamate5-semialdehyde → H2O + H+ + 1-Pyrroline-5-carboxylate  (cytosol)

5. L-Proline:NADP+ 5-oxidoreductase, EC 1.5.1.2
   NADP + L-Proline ⇌ 1-Pyrroline-5-carboxylate + NADPH + 2 H+  (cytosol)
   Genes: CDD30868.1

6. L-Proline:NAD+ 5-oxidoreductase, EC 1.5.1.2
   NAD + L-Proline ⇌ NADH + 2 H+ + 1-Pyrroline-5-carboxylate  (cytosol)
   Genes: CDD30868.1

7. Acetyl-CoA:L-glutamate N-acetyltransferase, EC 2.3.1.1
   Acetyl-CoA + L-Glutamate → N-Acetyl-L-glutamate + CoA + H+  (cytosol)
   Genes: CDD30854.1 or CDD30023.1 or CDD29887.1 or CDD31776.1 or CDD31059.1 or CDD30560.1

8. N2-Acetyl-L-ornithine:L-glutamate N-acetyltransferase, EC 2.3.1.35
   N-Acetylornithine + L-Glutamate ⇌ Ornithine + N-Acetyl-L-glutamate  (cytosol)
   Genes: CDD30854.1

9. Carbamoyl-phosphate:L-ornithine carbamoyltransferase, EC 2.1.3.3
   Ornithine + Carbamoylphosphate → Phosphate + H+ + Citrulline  (cytosol)
   Genes: CDD30858.1

10. ATP:N-acetyl-L-glutamate 5-phosphotransferase, EC 2.7.2.8
   ATP + N-Acetyl-L-glutamate ⇌ n-acetylglutamyl-phosphate + ADP  (cytosol)
   Genes: CDD30856.1

11. N-acetyl-L-glutamate-5-semialdehyde:NADP+ 5-oxidoreductase (phosphrylating), EC 1.2.1.38
   NADPH + H+ + n-acetylglutamyl-phosphate → NADP + Phosphate + 2-Acetamido-5-oxopentanoate  (cytosol)
   Genes: CDD30853.1

12. L-arginine carboxy-lyase (agmatine-forming), EC 4.1.1.19
   L-Arginine + H+ → Agmatine + CO2  (cytosol)
   Genes: CDD29116.1

13. Agmatine amidinohydrolase, EC 3.5.3.11
   H2O + Agmatine → Urea + Putrescine  (cytosol)
   Genes: CDD29114.1

14. carboxyspermidine:NADP+ oxidoreductase, EC 1.5.1.-, 1.5.1.43
   NADPH + H+ + Putrescine + L-Aspartate4-semialdehyde ⇌ H2O + NADP + (2S)-2-amino-5-[(3-aminopropyl)amino]pentanoate  (cytosol)
   Genes: CDD29113.1

15. carboxyspermidine carboxy-lyase (spermidine-forming), EC 4.1.1.-, 4.1.1.96
   (2S)-2-amino-5-[(3-aminopropyl)amino]pentanoate + H+ → CO2 + Spermidine  (cytosol)
   Genes: CDD29112.1

Subsystem: Arginine and proline metabolism